One subsystem of AGORA2 Streptococcus agalactiae GB00300, a genome-scale metabolic model of Streptococcus agalactiae GB00300, version 2.01: 6 reactions and 7 genes.

1. 3-Ethylmalate glyoxylate-lyase (CoA-butanoylating)
   3-Ethylmalate + CoA + H+ ⇌ Butanoyl-CoA + glyoxylate + H2O  (cytosol)
   Genes: WP_000586353.1

2. Glyoxylate Oxidase
   glyoxylate + H2O + NAD+ → 2 H+ + NADH + oxalate(2-)  (cytosol)
   Genes: WP_000323650.1
   MetaNetX MNXR100304

3. Glycolate dehydrogenase (NAD), EC 1.1.1.26
   glyoxylate + H+ + NADH → glycolate + NAD+  (cytosol)
   Genes: (SAG0324_RS121160 and SAG0324_RS121160) or SAG0324_RS121160
   MetaNetX MNXR2759

4. Glycolate Dehydrogenase (NADP), EC 1.1.1.79
   glyoxylate + H+ + NADPH → glycolate + NADP+  (cytosol)
   Genes: SAG0324_RS121160 and SAG0324_RS121160
   Rhea 10995; KEGG R00465; MetaNetX MNXR100332

5. Glycoaldehyde:CO2 ligase, EC 4.1.1.40
   CO2 + glycolaldehyde → H+ + 3-hydroxypyruvate  (cytosol)
   Genes: SAG0324_RS115880 or QOR44_RS02390 [WP_000660666.1]
   MetaNetX MNXR3013

6. hydroxypyruvate isomerase, EC 5.3.1.22
   3-hydroxypyruvate ⇌ 2-Hydroxy-3-oxopropanoate  (cytosol)
   Genes: lacA [WP_000152527.1] or WP_000686152.1
   MetaNetX MNXR3014

Subsystem: Glyoxylate and dicarboxylate metabolism